Pathway: Fatty acid metabolism - Chroicocephalus ridibundus (black-headed gull)
KEGG pathway crid01212
Organism: Chroicocephalus ridibundus (black-headed gull) (Eukaryotes > Animals > Birds > other Neoaves)
Derived from the reference map by orthology, which does not show that the pathway is active here.
Only part of this genome's gene assignments is listed here.
Class: Pathway map

Fatty acid biosynthesis, elongation (module M00083, complete in this genome)
1) Acetyl-[acyl-carrier protein] + Malonyl-[acyl-carrier protein] => Acetoacetyl-[acp]. Acetyl-[acyl-carrier protein] + Malonyl-[acyl-carrier protein] <=> Acetoacetyl-[acp] + CO2 + Acyl-carrier protein (R04355, EC 2.3.1.179, 2.3.1.85). Catalysed by fatty acid synthase, animal type: FASN (134523155); 3-oxoacyl-[acyl-carrier-protein] synthase II: OXSM (134511370).
2) Acetoacetyl-[acp] => (3R)-3-Hydroxybutanoyl-[acyl-carrier protein]. (3R)-3-Hydroxybutanoyl-[acyl-carrier protein] + NADP+ <=> Acetoacetyl-[acp] + NADPH + H+ (R04533, EC 2.3.1.85, 1.1.1.-). Catalysed by fatty acid synthase, animal type: FASN; carbonyl reductase 4 / 3-oxoacyl-[acyl-carrier protein] reductase beta subunit: CBR4 (134515763).
3) (3R)-3-Hydroxybutanoyl-[acyl-carrier protein] => But-2-enoyl-[acyl-carrier protein]. (3R)-3-Hydroxybutanoyl-[acyl-carrier protein] <=> But-2-enoyl-[acyl-carrier protein] + H2O (R04428, EC 2.3.1.85, 4.2.1.-). Catalysed by fatty acid synthase, animal type: FASN; 3-hydroxyacyl-thioester dehydratase, animal type: HTD2 (134521622).
4) But-2-enoyl-[acyl-carrier protein] => Butyryl-[acp]. Butyryl-[acp] + NADP+ <=> But-2-enoyl-[acyl-carrier protein] + NADPH + H+ (R04430, EC 2.3.1.85, 1.3.1.-). Catalysed by fatty acid synthase, animal type: FASN; mitochondrial enoyl-[acyl-carrier protein] reductase / trans-2-enoyl-CoA reductase: MECR (134525305).
5) Butyryl-[acp] + Malonyl-[acyl-carrier protein] => 3-Oxohexanoyl-[acp]. Butyryl-[acp] + Malonyl-[acyl-carrier protein] <=> 3-Oxohexanoyl-[acp] + CO2 + Acyl-carrier protein (R04952, EC 2.3.1.179, 2.3.1.85). Catalysed by fatty acid synthase, animal type: FASN; 3-oxoacyl-[acyl-carrier-protein] synthase II: OXSM.
6) 3-Oxohexanoyl-[acp] => (3R)-3-Hydroxyhexanoyl-[acyl-carrier protein]. (3R)-3-Hydroxyhexanoyl-[acyl-carrier protein] + NADP+ <=> 3-Oxohexanoyl-[acp] + NADPH + H+ (R04953, EC 2.3.1.85, 1.1.1.-). Catalysed by fatty acid synthase, animal type: FASN; carbonyl reductase 4 / 3-oxoacyl-[acyl-carrier protein] reductase beta subunit: CBR4.
7) (3R)-3-Hydroxyhexanoyl-[acyl-carrier protein] => trans-Hex-2-enoyl-[acp]. (3R)-3-Hydroxyhexanoyl-[acyl-carrier protein] <=> trans-Hex-2-enoyl-[acp] + H2O (R04954, EC 2.3.1.85, 4.2.1.-). Catalysed by fatty acid synthase, animal type: FASN; 3-hydroxyacyl-thioester dehydratase, animal type: HTD2.
8) trans-Hex-2-enoyl-[acp] => Hexanoyl-[acp]. Hexanoyl-[acp] + NADP+ <=> trans-Hex-2-enoyl-[acp] + NADPH + H+ (R04956, EC 2.3.1.85, 1.3.1.-). Catalysed by fatty acid synthase, animal type: FASN; mitochondrial enoyl-[acyl-carrier protein] reductase / trans-2-enoyl-CoA reductase: MECR.
9) Hexanoyl-[acp] + Malonyl-[acyl-carrier protein] => 3-Oxooctanoyl-[acp]. Hexanoyl-[acp] + Malonyl-[acyl-carrier protein] <=> 3-Oxooctanoyl-[acp] + CO2 + Acyl-carrier protein (R04957, EC 2.3.1.179, 2.3.1.85). Catalysed by fatty acid synthase, animal type: FASN; 3-oxoacyl-[acyl-carrier-protein] synthase II: OXSM.
10) 3-Oxooctanoyl-[acp] => (3R)-3-Hydroxyoctanoyl-[acyl-carrier protein]. (3R)-3-Hydroxyoctanoyl-[acyl-carrier protein] + NADP+ <=> 3-Oxooctanoyl-[acp] + NADPH + H+ (R04536, EC 2.3.1.85, 1.1.1.-). Catalysed by fatty acid synthase, animal type: FASN; carbonyl reductase 4 / 3-oxoacyl-[acyl-carrier protein] reductase beta subunit: CBR4.
11) (3R)-3-Hydroxyoctanoyl-[acyl-carrier protein] => trans-Oct-2-enoyl-[acp]. (3R)-3-Hydroxyoctanoyl-[acyl-carrier protein] <=> trans-Oct-2-enoyl-[acp] + H2O (R04537, EC 2.3.1.85, 4.2.1.-). Catalysed by fatty acid synthase, animal type: FASN; 3-hydroxyacyl-thioester dehydratase, animal type: HTD2.
12) trans-Oct-2-enoyl-[acp] => Octanoyl-[acp]. Octanoyl-[acp] + NADP+ <=> trans-Oct-2-enoyl-[acp] + NADPH + H+ (R04959, EC 2.3.1.85, 1.3.1.-). Catalysed by fatty acid synthase, animal type: FASN; mitochondrial enoyl-[acyl-carrier protein] reductase / trans-2-enoyl-CoA reductase: MECR.
13) Octanoyl-[acp] + Malonyl-[acyl-carrier protein] => 3-Oxodecanoyl-[acp]. Octanoyl-[acp] + Malonyl-[acyl-carrier protein] <=> 3-Oxodecanoyl-[acp] + CO2 + Acyl-carrier protein (R04960, EC 2.3.1.179, 2.3.1.85). Catalysed by fatty acid synthase, animal type: FASN; 3-oxoacyl-[acyl-carrier-protein] synthase II: OXSM.
14) 3-Oxodecanoyl-[acp] => (3R)-3-Hydroxydecanoyl-[acyl-carrier protein]. (3R)-3-Hydroxydecanoyl-[acyl-carrier protein] + NADP+ <=> 3-Oxodecanoyl-[acp] + NADPH (R04534, EC 2.3.1.85, 1.1.1.-). Catalysed by fatty acid synthase, animal type: FASN; carbonyl reductase 4 / 3-oxoacyl-[acyl-carrier protein] reductase beta subunit: CBR4.
15) (3R)-3-Hydroxydecanoyl-[acyl-carrier protein] => trans-Dec-2-enoyl-[acp]. (3R)-3-Hydroxydecanoyl-[acyl-carrier protein] <=> trans-Dec-2-enoyl-[acp] + H2O (R04535, EC 2.3.1.85, 4.2.1.-). Catalysed by fatty acid synthase, animal type: FASN; 3-hydroxyacyl-thioester dehydratase, animal type: HTD2.
16) trans-Dec-2-enoyl-[acp] => Decanoyl-[acp]. Decanoyl-[acp] + NADP+ <=> trans-Dec-2-enoyl-[acp] + NADPH + H+ (R04962, EC 2.3.1.85, 1.3.1.-). Catalysed by fatty acid synthase, animal type: FASN; mitochondrial enoyl-[acyl-carrier protein] reductase / trans-2-enoyl-CoA reductase: MECR.
17) Decanoyl-[acp] + Malonyl-[acyl-carrier protein] => 3-Oxododecanoyl-[acp]. Decanoyl-[acp] + Malonyl-[acyl-carrier protein] <=> 3-Oxododecanoyl-[acp] + CO2 + Acyl-carrier protein (R04963, EC 2.3.1.179, 2.3.1.85). Catalysed by fatty acid synthase, animal type: FASN; 3-oxoacyl-[acyl-carrier-protein] synthase II: OXSM.
18) 3-Oxododecanoyl-[acp] => (3R)-3-Hydroxydodecanoyl-[acyl-carrier protein]. (3R)-3-Hydroxydodecanoyl-[acyl-carrier protein] + NADP+ <=> 3-Oxododecanoyl-[acp] + NADPH + H+ (R04964, EC 2.3.1.85, 1.1.1.-). Catalysed by fatty acid synthase, animal type: FASN; carbonyl reductase 4 / 3-oxoacyl-[acyl-carrier protein] reductase beta subunit: CBR4.
19) (3R)-3-Hydroxydodecanoyl-[acyl-carrier protein] => trans-Dodec-2-enoyl-[acp]. (3R)-3-Hydroxydodecanoyl-[acyl-carrier protein] <=> trans-Dodec-2-enoyl-[acp] + H2O (R04965, EC 2.3.1.85, 4.2.1.-). Catalysed by fatty acid synthase, animal type: FASN; 3-hydroxyacyl-thioester dehydratase, animal type: HTD2.
20) trans-Dodec-2-enoyl-[acp] => Dodecanoyl-[acyl-carrier protein]. Dodecanoyl-[acyl-carrier protein] + NADP+ <=> trans-Dodec-2-enoyl-[acp] + NADPH + H+ (R04725, EC 2.3.1.85, 1.3.1.-). Catalysed by fatty acid synthase, animal type: FASN; mitochondrial enoyl-[acyl-carrier protein] reductase / trans-2-enoyl-CoA reductase: MECR.
21) Dodecanoyl-[acyl-carrier protein] + Malonyl-[acyl-carrier protein] => 3-Oxotetradecanoyl-[acp]. Dodecanoyl-[acyl-carrier protein] + Malonyl-[acyl-carrier protein] <=> 3-Oxotetradecanoyl-[acp] + CO2 + Acyl-carrier protein (R04726, EC 2.3.1.179, 2.3.1.85). Catalysed by fatty acid synthase, animal type: FASN; 3-oxoacyl-[acyl-carrier-protein] synthase II: OXSM.
22) 3-Oxotetradecanoyl-[acp] => (3R)-3-Hydroxytetradecanoyl-[acyl-carrier protein]. (3R)-3-Hydroxytetradecanoyl-[acyl-carrier protein] + NADP+ <=> 3-Oxotetradecanoyl-[acp] + NADPH + H+ (R04566, EC 2.3.1.85, 1.1.1.-). Catalysed by fatty acid synthase, animal type: FASN; carbonyl reductase 4 / 3-oxoacyl-[acyl-carrier protein] reductase beta subunit: CBR4.
23) (3R)-3-Hydroxytetradecanoyl-[acyl-carrier protein] => trans-Tetradec-2-enoyl-[acp]. (3R)-3-Hydroxytetradecanoyl-[acyl-carrier protein] <=> trans-Tetradec-2-enoyl-[acp] + H2O (R04568, EC 2.3.1.85, 4.2.1.-). Catalysed by fatty acid synthase, animal type: FASN; 3-hydroxyacyl-thioester dehydratase, animal type: HTD2.
24) trans-Tetradec-2-enoyl-[acp] => Tetradecanoyl-[acp]. Tetradecanoyl-[acp] + NADP+ <=> trans-Tetradec-2-enoyl-[acp] + NADPH + H+ (R04967, EC 2.3.1.85, 1.3.1.-). Catalysed by fatty acid synthase, animal type: FASN; mitochondrial enoyl-[acyl-carrier protein] reductase / trans-2-enoyl-CoA reductase: MECR.
25) Tetradecanoyl-[acp] + Malonyl-[acyl-carrier protein] => 3-Oxohexadecanoyl-[acp]. Tetradecanoyl-[acp] + Malonyl-[acyl-carrier protein] <=> 3-Oxohexadecanoyl-[acp] + CO2 + Acyl-carrier protein (R04968, EC 2.3.1.179, 2.3.1.85). Catalysed by fatty acid synthase, animal type: FASN; 3-oxoacyl-[acyl-carrier-protein] synthase II: OXSM.
26) 3-Oxohexadecanoyl-[acp] => (3R)-3-Hydroxypalmitoyl-[acyl-carrier protein]. (3R)-3-Hydroxypalmitoyl-[acyl-carrier protein] + NADP+ <=> 3-Oxohexadecanoyl-[acp] + NADPH + H+ (R04543, EC 2.3.1.85, 1.1.1.-). Catalysed by fatty acid synthase, animal type: FASN; carbonyl reductase 4 / 3-oxoacyl-[acyl-carrier protein] reductase beta subunit: CBR4.
27) (3R)-3-Hydroxypalmitoyl-[acyl-carrier protein] => trans-Hexadec-2-enoyl-[acp]. (3R)-3-Hydroxypalmitoyl-[acyl-carrier protein] <=> trans-Hexadec-2-enoyl-[acp] + H2O (R04544, EC 2.3.1.85, 4.2.1.-). Catalysed by fatty acid synthase, animal type: FASN; 3-hydroxyacyl-thioester dehydratase, animal type: HTD2.
28) trans-Hexadec-2-enoyl-[acp] => Hexadecanoyl-[acp]. Hexadecanoyl-[acp] + NADP+ <=> trans-Hexadec-2-enoyl-[acp] + NADPH + H+ (R04970, EC 2.3.1.85, 1.3.1.-). Catalysed by fatty acid synthase, animal type: FASN; mitochondrial enoyl-[acyl-carrier protein] reductase / trans-2-enoyl-CoA reductase: MECR.

beta-Oxidation (module M00087, complete in this genome)
1) Palmitoyl-CoA => trans-Hexadec-2-enoyl-CoA. Palmitoyl-CoA + FAD <=> trans-Hexadec-2-enoyl-CoA + FADH2 (R01279, EC 1.3.3.6, 1.3.8.7, 1.3.8.8). Catalysed by acyl-CoA oxidase: ACOX3 (134515924), ACOX1 (134523351); acyl-CoA dehydrogenase: ACADM (134519483), 134525005; long-chain-acyl-CoA dehydrogenase: ACADL (134518323).
2) trans-Hexadec-2-enoyl-CoA <=> (S)-3-Hydroxyhexadecanoyl-CoA. (S)-3-Hydroxyhexadecanoyl-CoA <=> trans-Hexadec-2-enoyl-CoA + H2O (R04738, EC 4.2.1.17). Catalysed by enoyl-CoA hydratase: ECHS1 (134517491); enoyl-CoA hydratase / 3-hydroxyacyl-CoA dehydrogenase / 3,2-trans-enoyl-CoA isomerase: EHHADH (134517712); enoyl-CoA hydratase / long-chain 3-hydroxyacyl-CoA dehydrogenase: HADHA (134513704).
3) (S)-3-Hydroxyhexadecanoyl-CoA <=> 3-Oxopalmitoyl-CoA. (S)-3-Hydroxyhexadecanoyl-CoA + NAD+ <=> 3-Oxopalmitoyl-CoA + NADH + H+ (R04737, EC 1.1.1.211, 1.1.1.35). Catalysed by 3-hydroxyacyl-CoA dehydrogenase: HADH (134516472); enoyl-CoA hydratase / 3-hydroxyacyl-CoA dehydrogenase / 3,2-trans-enoyl-CoA isomerase: EHHADH; enoyl-CoA hydratase / long-chain 3-hydroxyacyl-CoA dehydrogenase: HADHA.
4) 3-Oxopalmitoyl-CoA <=> Tetradecanoyl-CoA + Acetyl-CoA. Tetradecanoyl-CoA + Acetyl-CoA <=> CoA + 3-Oxopalmitoyl-CoA (R03991, EC 2.3.1.16). Catalysed by acetyl-CoA acyltransferase 2: ACAA2 (134508809); acetyl-CoA acyltransferase: HADHB (134513703); acetyl-CoA acyltransferase 1: ACAA1 (134511017).
5) Tetradecanoyl-CoA => trans-Tetradec-2-enoyl-CoA. Tetradecanoyl-CoA + FAD <=> trans-Tetradec-2-enoyl-CoA + FADH2 (R03990, EC 1.3.3.6, 1.3.8.7, 1.3.8.8). Catalysed by acyl-CoA oxidase: ACOX3, ACOX1; acyl-CoA dehydrogenase: ACADM, 134525005; long-chain-acyl-CoA dehydrogenase: ACADL.
6) trans-Tetradec-2-enoyl-CoA <=> (S)-3-Hydroxytetradecanoyl-CoA. (S)-3-Hydroxytetradecanoyl-CoA <=> trans-Tetradec-2-enoyl-CoA + H2O (R04740, EC 4.2.1.17). Catalysed by enoyl-CoA hydratase: ECHS1; enoyl-CoA hydratase / 3-hydroxyacyl-CoA dehydrogenase / 3,2-trans-enoyl-CoA isomerase: EHHADH; enoyl-CoA hydratase / long-chain 3-hydroxyacyl-CoA dehydrogenase: HADHA.
7) (S)-3-Hydroxytetradecanoyl-CoA <=> 3-Oxotetradecanoyl-CoA. (S)-3-Hydroxytetradecanoyl-CoA + NAD+ <=> 3-Oxotetradecanoyl-CoA + NADH (R04739, EC 1.1.1.211, 1.1.1.35). Catalysed by 3-hydroxyacyl-CoA dehydrogenase: HADH; enoyl-CoA hydratase / 3-hydroxyacyl-CoA dehydrogenase / 3,2-trans-enoyl-CoA isomerase: EHHADH; enoyl-CoA hydratase / long-chain 3-hydroxyacyl-CoA dehydrogenase: HADHA.
8) 3-Oxotetradecanoyl-CoA <=> Lauroyl-CoA + Acetyl-CoA. Lauroyl-CoA + Acetyl-CoA <=> CoA + 3-Oxotetradecanoyl-CoA (R03858, EC 2.3.1.16). Catalysed by acetyl-CoA acyltransferase 2: ACAA2; acetyl-CoA acyltransferase: HADHB; acetyl-CoA acyltransferase 1: ACAA1.
9) Lauroyl-CoA => 2-trans-Dodecenoyl-CoA. Lauroyl-CoA + FAD <=> 2-trans-Dodecenoyl-CoA + FADH2 (R03857, EC 1.3.3.6, 1.3.8.7, 1.3.8.8). Catalysed by acyl-CoA oxidase: ACOX3, ACOX1; acyl-CoA dehydrogenase: ACADM, 134525005; long-chain-acyl-CoA dehydrogenase: ACADL.
10) 2-trans-Dodecenoyl-CoA <=> (S)-3-Hydroxydodecanoyl-CoA. (S)-3-Hydroxydodecanoyl-CoA <=> 2-trans-Dodecenoyl-CoA + H2O (R04170, EC 4.2.1.17). Catalysed by enoyl-CoA hydratase: ECHS1; enoyl-CoA hydratase / 3-hydroxyacyl-CoA dehydrogenase / 3,2-trans-enoyl-CoA isomerase: EHHADH; enoyl-CoA hydratase / long-chain 3-hydroxyacyl-CoA dehydrogenase: HADHA.
11) (S)-3-Hydroxydodecanoyl-CoA <=> 3-Oxododecanoyl-CoA. (S)-3-Hydroxydodecanoyl-CoA + NAD+ <=> 3-Oxododecanoyl-CoA + NADH + H+ (R04741, EC 1.1.1.211, 1.1.1.35). Catalysed by 3-hydroxyacyl-CoA dehydrogenase: HADH; enoyl-CoA hydratase / 3-hydroxyacyl-CoA dehydrogenase / 3,2-trans-enoyl-CoA isomerase: EHHADH; enoyl-CoA hydratase / long-chain 3-hydroxyacyl-CoA dehydrogenase: HADHA.
12) 3-Oxododecanoyl-CoA <=> Decanoyl-CoA + Acetyl-CoA. Decanoyl-CoA + Acetyl-CoA <=> CoA + 3-Oxododecanoyl-CoA (R04742, EC 2.3.1.16). Catalysed by acetyl-CoA acyltransferase 2: ACAA2; acetyl-CoA acyltransferase: HADHB; acetyl-CoA acyltransferase 1: ACAA1.
13) Decanoyl-CoA => trans-Dec-2-enoyl-CoA. Decanoyl-CoA + FAD <=> trans-Dec-2-enoyl-CoA + FADH2 (R04754, EC 1.3.3.6, 1.3.8.7, 1.3.8.8). Catalysed by acyl-CoA oxidase: ACOX3, ACOX1; acyl-CoA dehydrogenase: ACADM, 134525005; long-chain-acyl-CoA dehydrogenase: ACADL.
14) trans-Dec-2-enoyl-CoA <=> (S)-Hydroxydecanoyl-CoA. (S)-Hydroxydecanoyl-CoA <=> trans-Dec-2-enoyl-CoA + H2O (R04744, EC 4.2.1.17). Catalysed by enoyl-CoA hydratase: ECHS1; enoyl-CoA hydratase / 3-hydroxyacyl-CoA dehydrogenase / 3,2-trans-enoyl-CoA isomerase: EHHADH; enoyl-CoA hydratase / long-chain 3-hydroxyacyl-CoA dehydrogenase: HADHA.
15) (S)-Hydroxydecanoyl-CoA <=> 3-Oxodecanoyl-CoA. (S)-Hydroxydecanoyl-CoA + NAD+ <=> 3-Oxodecanoyl-CoA + NADH + H+ (R04743, EC 1.1.1.211, 1.1.1.35). Catalysed by 3-hydroxyacyl-CoA dehydrogenase: HADH; enoyl-CoA hydratase / 3-hydroxyacyl-CoA dehydrogenase / 3,2-trans-enoyl-CoA isomerase: EHHADH; enoyl-CoA hydratase / long-chain 3-hydroxyacyl-CoA dehydrogenase: HADHA.
16) 3-Oxodecanoyl-CoA <=> Octanoyl-CoA + Acetyl-CoA. Octanoyl-CoA + Acetyl-CoA <=> CoA + 3-Oxodecanoyl-CoA (R03778, EC 2.3.1.16). Catalysed by acetyl-CoA acyltransferase 2: ACAA2; acetyl-CoA acyltransferase: HADHB; acetyl-CoA acyltransferase 1: ACAA1.
17) Octanoyl-CoA => trans-Oct-2-enoyl-CoA. Octanoyl-CoA + FAD <=> trans-Oct-2-enoyl-CoA + FADH2 (R03777, EC 1.3.3.6, 1.3.8.7, 1.3.8.8). Catalysed by acyl-CoA oxidase: ACOX3, ACOX1; acyl-CoA dehydrogenase: ACADM, 134525005; long-chain-acyl-CoA dehydrogenase: ACADL.
18) trans-Oct-2-enoyl-CoA <=> (S)-3-Hydroxyoctanoyl-CoA. (S)-3-Hydroxyoctanoyl-CoA <=> trans-Oct-2-enoyl-CoA + H2O (R04746, EC 4.2.1.17). Catalysed by enoyl-CoA hydratase: ECHS1; enoyl-CoA hydratase / 3-hydroxyacyl-CoA dehydrogenase / 3,2-trans-enoyl-CoA isomerase: EHHADH; enoyl-CoA hydratase / long-chain 3-hydroxyacyl-CoA dehydrogenase: HADHA.
19) (S)-3-Hydroxyoctanoyl-CoA <=> 3-Oxooctanoyl-CoA. (S)-3-Hydroxyoctanoyl-CoA + NAD+ <=> 3-Oxooctanoyl-CoA + NADH + H+ (R04745, EC 1.1.1.211, 1.1.1.35). Catalysed by 3-hydroxyacyl-CoA dehydrogenase: HADH; enoyl-CoA hydratase / 3-hydroxyacyl-CoA dehydrogenase / 3,2-trans-enoyl-CoA isomerase: EHHADH; enoyl-CoA hydratase / long-chain 3-hydroxyacyl-CoA dehydrogenase: HADHA.
20) 3-Oxooctanoyl-CoA <=> Hexanoyl-CoA + Acetyl-CoA. Hexanoyl-CoA + Acetyl-CoA <=> CoA + 3-Oxooctanoyl-CoA (R04747, EC 2.3.1.16). Catalysed by acetyl-CoA acyltransferase 2: ACAA2; acetyl-CoA acyltransferase: HADHB; acetyl-CoA acyltransferase 1: ACAA1.
21) Hexanoyl-CoA => trans-Hex-2-enoyl-CoA. Hexanoyl-CoA + FAD <=> trans-Hex-2-enoyl-CoA + FADH2 (R04751, EC 1.3.3.6, 1.3.8.1, 1.3.8.5, 1.3.8.7, 1.3.8.8). Catalysed by acyl-CoA oxidase: ACOX3, ACOX1; butyryl-CoA dehydrogenase: ACADS (134523080); acyl-CoA dehydrogenase: ACADM, 134525005; long-chain-acyl-CoA dehydrogenase: ACADL; short-chain 2-methylacyl-CoA dehydrogenase: ACADSB (134517128).
22) trans-Hex-2-enoyl-CoA <=> (S)-Hydroxyhexanoyl-CoA. (S)-Hydroxyhexanoyl-CoA <=> trans-Hex-2-enoyl-CoA + H2O (R04749, EC 4.2.1.17). Catalysed by enoyl-CoA hydratase: ECHS1; enoyl-CoA hydratase / 3-hydroxyacyl-CoA dehydrogenase / 3,2-trans-enoyl-CoA isomerase: EHHADH; enoyl-CoA hydratase / long-chain 3-hydroxyacyl-CoA dehydrogenase: HADHA.
23) (S)-Hydroxyhexanoyl-CoA <=> 3-Oxohexanoyl-CoA. (S)-Hydroxyhexanoyl-CoA + NAD+ <=> 3-Oxohexanoyl-CoA + NADH + H+ (R04748, EC 1.1.1.211, 1.1.1.35). Catalysed by 3-hydroxyacyl-CoA dehydrogenase: HADH; enoyl-CoA hydratase / 3-hydroxyacyl-CoA dehydrogenase / 3,2-trans-enoyl-CoA isomerase: EHHADH; enoyl-CoA hydratase / long-chain 3-hydroxyacyl-CoA dehydrogenase: HADHA.
24) 3-Oxohexanoyl-CoA <=> Butanoyl-CoA + Acetyl-CoA. Acetyl-CoA + Butanoyl-CoA <=> CoA + 3-Oxohexanoyl-CoA (R01177, EC 2.3.1.16, 2.3.1.9). Catalysed by acetyl-CoA C-acetyltransferase: ACAT2 (134513100), ACAT1 (134513528); acetyl-CoA acyltransferase 2: ACAA2; acetyl-CoA acyltransferase: HADHB; acetyl-CoA acyltransferase 1: ACAA1.
25) Butanoyl-CoA <=> Crotonoyl-CoA. Butanoyl-CoA + FAD <=> FADH2 + Crotonoyl-CoA (R01175, EC 1.3.3.6, 1.3.8.1, 1.3.8.7). Catalysed by acyl-CoA oxidase: ACOX3, ACOX1; butyryl-CoA dehydrogenase: ACADS; acyl-CoA dehydrogenase: ACADM, 134525005; short-chain 2-methylacyl-CoA dehydrogenase: ACADSB.
26) Crotonoyl-CoA <=> (S)-3-Hydroxybutanoyl-CoA. (S)-3-Hydroxybutanoyl-CoA <=> Crotonoyl-CoA + H2O (R03026, EC 4.2.1.17). Catalysed by enoyl-CoA hydratase: ECHS1; enoyl-CoA hydratase / 3-hydroxyacyl-CoA dehydrogenase / 3,2-trans-enoyl-CoA isomerase: EHHADH; enoyl-CoA hydratase / long-chain 3-hydroxyacyl-CoA dehydrogenase: HADHA.
27) (S)-3-Hydroxybutanoyl-CoA <=> Acetoacetyl-CoA. (S)-3-Hydroxybutanoyl-CoA + NAD+ <=> Acetoacetyl-CoA + NADH + H+ (R01975, EC 1.1.1.35). Catalysed by 3-hydroxyacyl-CoA dehydrogenase: HADH; enoyl-CoA hydratase / 3-hydroxyacyl-CoA dehydrogenase / 3,2-trans-enoyl-CoA isomerase: EHHADH.
28) Acetoacetyl-CoA <=> Acetyl-CoA. 2 Acetyl-CoA <=> CoA + Acetoacetyl-CoA (R00238, EC 2.3.1.16, 2.3.1.9). Catalysed by acetyl-CoA C-acetyltransferase: ACAT2, ACAT1; acetyl-CoA acyltransferase 2: ACAA2; acetyl-CoA acyltransferase: HADHB; acetyl-CoA acyltransferase 1: ACAA1.

Fatty acid elongation in mitochondria (module M00085, complete in this genome)
1) Acyl-CoA + Acetyl-CoA => 3-Oxoacyl-CoA. Acyl-CoA + Acetyl-CoA <=> CoA + 3-Oxoacyl-CoA (R00391, EC 2.3.1.16). Catalysed by acetyl-CoA acyltransferase 2: ACAA2; acetyl-CoA acyltransferase: HADHB.
2) 3-Oxoacyl-CoA => (3S)-3-Hydroxyacyl-CoA. (3S)-3-Hydroxyacyl-CoA + NAD+ <=> 3-Oxoacyl-CoA + NADH + H+ (R01778, EC 1.1.1.211, 1.1.1.35). Catalysed by 3-hydroxyacyl-CoA dehydrogenase: HADH; enoyl-CoA hydratase / long-chain 3-hydroxyacyl-CoA dehydrogenase: HADHA.
3) (3S)-3-Hydroxyacyl-CoA => trans-2,3-Dehydroacyl-CoA. (3S)-3-Hydroxyacyl-CoA <=> trans-2,3-Dehydroacyl-CoA + H2O (R02685, EC 4.2.1.17). Catalysed by enoyl-CoA hydratase: ECHS1; enoyl-CoA hydratase / long-chain 3-hydroxyacyl-CoA dehydrogenase: HADHA.
4) trans-2,3-Dehydroacyl-CoA => Acyl-CoA. Acyl-CoA + NADP+ <=> trans-2,3-Dehydroacyl-CoA + NADPH + H+ (R07162, EC 1.3.1.38). Catalysed by mitochondrial enoyl-[acyl-carrier protein] reductase / trans-2-enoyl-CoA reductase: MECR.
5) From the substrate of step 1: Butanoyl-CoA + Acetyl-CoA <=> 3-Oxohexanoyl-CoA. Reaction R01177 (ACAT2, ACAT1, ACAA2, HADHB, ACAA1), as in step 24 of module M00087.
6) 3-Oxohexanoyl-CoA <=> (S)-Hydroxyhexanoyl-CoA. Reaction R04748 (HADH, EHHADH, HADHA), as in step 23 of module M00087.
7) (S)-Hydroxyhexanoyl-CoA <=> trans-Hex-2-enoyl-CoA. Reaction R04749 (ECHS1, EHHADH, HADHA), as in step 22 of module M00087.
8) trans-Hex-2-enoyl-CoA => Hexanoyl-CoA. trans-Hex-2-enoyl-CoA + NADPH + H+ <=> Hexanoyl-CoA + NADP+ (R06985, EC 1.3.1.38). Catalysed by mitochondrial enoyl-[acyl-carrier protein] reductase / trans-2-enoyl-CoA reductase: MECR.
9) Hexanoyl-CoA + Acetyl-CoA <=> 3-Oxooctanoyl-CoA. Reaction R04747 (ACAA2, HADHB, ACAA1), as in step 20 of module M00087.
10) 3-Oxooctanoyl-CoA <=> (S)-3-Hydroxyoctanoyl-CoA. Reaction R04745 (HADH, EHHADH, HADHA), as in step 19 of module M00087.
11) (S)-3-Hydroxyoctanoyl-CoA <=> trans-Oct-2-enoyl-CoA. Reaction R04746 (ECHS1, EHHADH, HADHA), as in step 18 of module M00087.
12) trans-Oct-2-enoyl-CoA => Octanoyl-CoA. Octanoyl-CoA + NADP+ <=> trans-Oct-2-enoyl-CoA + NADPH + H+ (R03776, EC 1.3.1.38). Catalysed by mitochondrial enoyl-[acyl-carrier protein] reductase / trans-2-enoyl-CoA reductase: MECR.
13) Octanoyl-CoA + Acetyl-CoA <=> 3-Oxodecanoyl-CoA. Reaction R03778 (ACAA2, HADHB, ACAA1), as in step 16 of module M00087.
14) 3-Oxodecanoyl-CoA <=> (S)-Hydroxydecanoyl-CoA. Reaction R04743 (HADH, EHHADH, HADHA), as in step 15 of module M00087.
15) (S)-Hydroxydecanoyl-CoA <=> trans-Dec-2-enoyl-CoA. Reaction R04744 (ECHS1, EHHADH, HADHA), as in step 14 of module M00087.
16) trans-Dec-2-enoyl-CoA => Decanoyl-CoA. Decanoyl-CoA + NADP+ <=> trans-Dec-2-enoyl-CoA + NADPH + H+ (R04753, EC 1.3.1.38). Catalysed by mitochondrial enoyl-[acyl-carrier protein] reductase / trans-2-enoyl-CoA reductase: MECR.
17) Decanoyl-CoA + Acetyl-CoA <=> 3-Oxododecanoyl-CoA. Reaction R04742 (ACAA2, HADHB, ACAA1), as in step 12 of module M00087.
18) 3-Oxododecanoyl-CoA <=> (S)-3-Hydroxydodecanoyl-CoA. Reaction R04741 (HADH, EHHADH, HADHA), as in step 11 of module M00087.
19) (S)-3-Hydroxydodecanoyl-CoA <=> 2-trans-Dodecenoyl-CoA. Reaction R04170 (ECHS1, EHHADH, HADHA), as in step 10 of module M00087.
20) 2-trans-Dodecenoyl-CoA => Lauroyl-CoA. Lauroyl-CoA + NADP+ <=> 2-trans-Dodecenoyl-CoA + NADPH + H+ (R03856, EC 1.3.1.38). Catalysed by mitochondrial enoyl-[acyl-carrier protein] reductase / trans-2-enoyl-CoA reductase: MECR.
21) Lauroyl-CoA + Acetyl-CoA <=> 3-Oxotetradecanoyl-CoA. Reaction R03858 (ACAA2, HADHB, ACAA1), as in step 8 of module M00087.
22) 3-Oxotetradecanoyl-CoA <=> (S)-3-Hydroxytetradecanoyl-CoA. Reaction R04739 (HADH, EHHADH, HADHA), as in step 7 of module M00087.
23) (S)-3-Hydroxytetradecanoyl-CoA <=> trans-Tetradec-2-enoyl-CoA. Reaction R04740 (ECHS1, EHHADH, HADHA), as in step 6 of module M00087.
24) trans-Tetradec-2-enoyl-CoA => Tetradecanoyl-CoA. Tetradecanoyl-CoA + NADP+ <=> trans-Tetradec-2-enoyl-CoA + NADPH + H+ (R03989, EC 1.3.1.38). Catalysed by mitochondrial enoyl-[acyl-carrier protein] reductase / trans-2-enoyl-CoA reductase: MECR.
25) Tetradecanoyl-CoA + Acetyl-CoA <=> 3-Oxopalmitoyl-CoA. Reaction R03991 (ACAA2, HADHB, ACAA1), as in step 4 of module M00087.
26) 3-Oxopalmitoyl-CoA <=> (S)-3-Hydroxyhexadecanoyl-CoA. Reaction R04737 (HADH, EHHADH, HADHA), as in step 3 of module M00087.
27) (S)-3-Hydroxyhexadecanoyl-CoA <=> trans-Hexadec-2-enoyl-CoA. Reaction R04738 (ECHS1, EHHADH, HADHA), as in step 2 of module M00087.
28) trans-Hexadec-2-enoyl-CoA => Palmitoyl-CoA. Palmitoyl-CoA + NADP+ <=> trans-Hexadec-2-enoyl-CoA + NADPH + H+ (R01278, EC 1.3.1.38). Catalysed by mitochondrial enoyl-[acyl-carrier protein] reductase / trans-2-enoyl-CoA reductase: MECR.

beta-Oxidation, peroxisome, VLCFA (module M00861, complete in this genome)
1) (6Z,9Z,12Z,15Z,18Z,21Z)-Tetracosahexaenoyl-CoA => (2E,6Z,9Z,12Z,15Z,18Z,21Z)-Tetracosaheptaenoyl-CoA. (6Z,9Z,12Z,15Z,18Z,21Z)-Tetracosahexaenoyl-CoA + Oxygen <=> (2E,6Z,9Z,12Z,15Z,18Z,21Z)-Tetracosaheptaenoyl-CoA + Hydrogen peroxide (R07934, EC 1.3.3.6). Catalysed by acyl-CoA oxidase: ACOX3, ACOX1.
2) (2E,6Z,9Z,12Z,15Z,18Z,21Z)-Tetracosaheptaenoyl-CoA => (3R,6Z,9Z,12Z,15Z,18Z,21Z)-3-Hydroxytetracosahexaenoyl-CoA. (3R,6Z,9Z,12Z,15Z,18Z,21Z)-3-Hydroxytetracosahexaenoyl-CoA <=> (2E,6Z,9Z,12Z,15Z,18Z,21Z)-Tetracosaheptaenoyl-CoA + H2O (R07935, EC 4.2.1.119). Catalysed by (3R)-3-hydroxyacyl-CoA dehydrogenase / 3a,7a,12a-trihydroxy-5b-cholest-24-enoyl-CoA hydratase / enoyl-CoA hydratase 2: HSD17B4 (134508483).
3) (3R,6Z,9Z,12Z,15Z,18Z,21Z)-3-Hydroxytetracosahexaenoyl-CoA => (6Z,9Z,12Z,15Z,18Z,21Z)-3-Oxotetracosahexaenoyl-CoA. (3R,6Z,9Z,12Z,15Z,18Z,21Z)-3-Hydroxytetracosahexaenoyl-CoA + NAD+ <=> (6Z,9Z,12Z,15Z,18Z,21Z)-3-Oxotetracosahexaenoyl-CoA + NADH + H+ (R07936, EC 1.1.1.-). Catalysed by (3R)-3-hydroxyacyl-CoA dehydrogenase / 3a,7a,12a-trihydroxy-5b-cholest-24-enoyl-CoA hydratase / enoyl-CoA hydratase 2: HSD17B4.
4) (6Z,9Z,12Z,15Z,18Z,21Z)-3-Oxotetracosahexaenoyl-CoA => (4Z,7Z,10Z,13Z,16Z,19Z)-Docosahexaenoyl-CoA. (4Z,7Z,10Z,13Z,16Z,19Z)-Docosahexaenoyl-CoA + Acetyl-CoA <=> CoA + (6Z,9Z,12Z,15Z,18Z,21Z)-3-Oxotetracosahexaenoyl-CoA (R07937, EC 2.3.1.16, 2.3.1.176). Catalysed by acetyl-CoA acyltransferase 1: ACAA1; sterol carrier protein 2: SCP2 (134519189).
5) New starting compound: (6Z,9Z,12Z,15Z,18Z)-Tetracosapentaenoyl-CoA => (2E,6Z,9Z,12Z,15Z,18Z)-Tetracosahexaenoyl-CoA. (6Z,9Z,12Z,15Z,18Z)-Tetracosapentaenoyl-CoA + Oxygen <=> (2E,6Z,9Z,12Z,15Z,18Z)-Tetracosahexaenoyl-CoA + Hydrogen peroxide (R07950, EC 1.3.3.6). Catalysed by acyl-CoA oxidase: ACOX3, ACOX1.
6) (2E,6Z,9Z,12Z,15Z,18Z)-Tetracosahexaenoyl-CoA => (3R,6Z,9Z,12Z,15Z,18Z)-3-Hydroxytetracosapentaenoyl-CoA. (3R,6Z,9Z,12Z,15Z,18Z)-3-Hydroxytetracosapentaenoyl-CoA <=> (2E,6Z,9Z,12Z,15Z,18Z)-Tetracosahexaenoyl-CoA + H2O (R07951, EC 4.2.1.119). Catalysed by (3R)-3-hydroxyacyl-CoA dehydrogenase / 3a,7a,12a-trihydroxy-5b-cholest-24-enoyl-CoA hydratase / enoyl-CoA hydratase 2: HSD17B4.
7) (3R,6Z,9Z,12Z,15Z,18Z)-3-Hydroxytetracosapentaenoyl-CoA => (6Z,9Z,12Z,15Z,18Z)-3-Oxotetracosapentaenoyl-CoA. (3R,6Z,9Z,12Z,15Z,18Z)-3-Hydroxytetracosapentaenoyl-CoA + NAD+ <=> (6Z,9Z,12Z,15Z,18Z)-3-Oxotetracosapentaenoyl-CoA + NADH + H+ (R07952, EC 1.1.1.-). Catalysed by (3R)-3-hydroxyacyl-CoA dehydrogenase / 3a,7a,12a-trihydroxy-5b-cholest-24-enoyl-CoA hydratase / enoyl-CoA hydratase 2: HSD17B4.
8) (6Z,9Z,12Z,15Z,18Z)-3-Oxotetracosapentaenoyl-CoA => (4Z,7Z,10Z,13Z,16Z)-Docosapentaenoyl-CoA. (4Z,7Z,10Z,13Z,16Z)-Docosapentaenoyl-CoA + Acetyl-CoA <=> CoA + (6Z,9Z,12Z,15Z,18Z)-3-Oxotetracosapentaenoyl-CoA (R07953, EC 2.3.1.16, 2.3.1.176). Catalysed by acetyl-CoA acyltransferase 1: ACAA1; sterol carrier protein 2: SCP2.

Fatty acid biosynthesis, initiation (module M00082, complete in this genome)
1) Acetyl-CoA => Malonyl-CoA. ATP + Acetyl-CoA + HCO3- <=> ADP + Orthophosphate + Malonyl-CoA (R00742, EC 6.4.1.2). Catalysed by acetyl-CoA carboxylase / biotin carboxylase 1: ACACA (134518728).
2) Malonyl-CoA => Malonyl-[acyl-carrier protein]. Malonyl-CoA + Acyl-carrier protein <=> CoA + Malonyl-[acyl-carrier protein] (R01626, EC 2.3.1.39, 2.3.1.85). Catalysed by [acyl-carrier-protein] S-malonyltransferase: MCAT (134524509); fatty acid synthase, animal type: FASN.
3) From the substrate of step 1: Acetyl-CoA => Acetyl-[acyl-carrier protein]. Acetyl-CoA + Acyl-carrier protein <=> CoA + Acetyl-[acyl-carrier protein] (R01624, EC 2.3.1.85). Catalysed by fatty acid synthase, animal type: FASN.
4) Acetyl-[acyl-carrier protein] + Malonyl-[acyl-carrier protein] => Acetoacetyl-[acp]. Reaction R04355 (FASN, OXSM), as in step 1 of module M00083.

Further reactions
  Hexadecanoic acid => Palmitoyl-CoA. ATP + Hexadecanoic acid + CoA <=> AMP + Palmitoyl-CoA + Diphosphate (R01280, EC 6.2.1.3). Catalysed by long-chain-fatty-acid---CoA ligase: ACSL1 (134515838), ACSL3 (134517114), ACSL5 (134517599), ACSL4 (134520782), ACSL6 (134521776); long-chain-fatty-acid---CoA ligase: ACSBG1 (134520582), ACSBG2 (134526230).
  Hexadecanoyl-[acp] => Hexadecanoic acid. Hexadecanoyl-[acp] + H2O <=> Acyl-carrier protein + Hexadecanoic acid (R01706, EC 2.3.1.85). Catalysed by fatty acid synthase, animal type: FASN.
  Hexadecanoyl-[acp] => 3-Oxostearoyl-[acp]. Hexadecanoyl-[acp] + Malonyl-[acyl-carrier protein] <=> 3-Oxostearoyl-[acp] + Acyl-carrier protein + CO2 (R07762, EC 2.3.1.179, 2.3.1.199). Catalysed by 3-oxoacyl-[acyl-carrier-protein] synthase II: OXSM; elongation of very long chain fatty acids protein 6: ELOVL6 (134516019).
  Palmitoyl-CoA => Hexadecanoic acid. Palmitoyl-CoA + H2O <=> CoA + Hexadecanoic acid (R01274, EC 3.1.2.22). Catalysed by palmitoyl-protein thioesterase: PPT1 (134525148).
  Palmitoyl-CoA => 3-Oxostearoyl-CoA. Malonyl-CoA + Palmitoyl-CoA <=> 3-Oxostearoyl-CoA + CoA + CO2 (R07758, EC 2.3.1.199). Catalysed by elongation of very long chain fatty acids protein 6: ELOVL6.
  3-Oxostearoyl-CoA => 3-Hydroxyoctadecanoyl-CoA. 3-Oxostearoyl-CoA + NADPH + H+ <=> 3-Hydroxyoctadecanoyl-CoA + NADP+ (R07759, EC 1.1.1.330). Catalysed by 17beta-estradiol 17-dehydrogenase / very-long-chain 3-oxoacyl-CoA reductase: HSD17B12 (134514646).
  3-Hydroxyoctadecanoyl-CoA => (2E)-Octadecenoyl-CoA. 3-Hydroxyoctadecanoyl-CoA <=> (2E)-Octadecenoyl-CoA + H2O (R07760, EC 4.2.1.134). Catalysed by very-long-chain (3R)-3-hydroxyacyl-CoA dehydratase: HACD4 (134508837), HACD1 (134511166), HACD2 (134518923), HACD3 (134521198).
  Links Stearoyl-CoA and Oleoyl-CoA. Stearoyl-CoA + 2 Ferrocytochrome b5 + Oxygen + 2 H+ <=> Oleoyl-CoA + 2 Ferricytochrome b5 + 2 H2O (R02222, EC 1.14.19.1). Catalysed by stearoyl-CoA desaturase (Delta-9 desaturase): SCD5 (134516097), SCD (134517347).
  Linoleoyl-CoA => gamma-Linolenoyl-CoA. Linoleoyl-CoA + 2 Ferrocytochrome b5 + Oxygen + 2 H+ <=> gamma-Linolenoyl-CoA + 2 Ferricytochrome b5 + 2 H2O (R03814, EC 1.14.19.3). Catalysed by acyl-CoA 6-desaturase (Delta-6 desaturase): 134515566.
  (9Z,12Z,15Z)-Octadecatrienoyl-CoA => (6Z,9Z,12Z,15Z)-Octadecatetraenoyl-CoA. (9Z,12Z,15Z)-Octadecatrienoyl-CoA + 2 Ferrocytochrome b5 + Oxygen + 2 H+ <=> (6Z,9Z,12Z,15Z)-Octadecatetraenoyl-CoA + 2 Ferricytochrome b5 + 2 H2O (R07933, EC 1.14.19.3). Catalysed by acyl-CoA 6-desaturase (Delta-6 desaturase): 134515566.
  Oleoyl-CoA => (6Z,9Z)-Octadecadienoyl-CoA. Oleoyl-CoA + 2 Ferrocytochrome b5 + Oxygen + 2 H+ <=> (6Z,9Z)-Octadecadienoyl-CoA + 2 Ferricytochrome b5 + 2 H2O (R12167, EC 1.14.19.3). Catalysed by acyl-CoA 6-desaturase (Delta-6 desaturase): 134515566.
  L-Palmitoylcarnitine => Palmitoyl-CoA. Palmitoyl-CoA + L-Carnitine <=> CoA + L-Palmitoylcarnitine (R01923, EC 2.3.1.21). Catalysed by carnitine O-palmitoyltransferase 1, liver isoform: CPT1A (134514283); carnitine O-palmitoyltransferase 2: CPT2 (134520175); carnitine O-palmitoyltransferase 1, muscle isoform: CPT1B (134510466).
  (9Z,12Z,15Z,18Z,21Z)-Tetracosapentaenoyl-CoA => (6Z,9Z,12Z,15Z,18Z,21Z)-Tetracosahexaenoyl-CoA. (9Z,12Z,15Z,18Z,21Z)-Tetracosapentaenoyl-CoA + 2 Ferrocytochrome b5 + Oxygen + 2 H+ <=> (6Z,9Z,12Z,15Z,18Z,21Z)-Tetracosahexaenoyl-CoA + 2 Ferricytochrome b5 + 2 H2O (R11110, EC 1.14.19.3). Catalysed by acyl-CoA 6-desaturase (Delta-6 desaturase): 134515566.
  (9Z,12Z,15Z,18Z)-Tetracosatetraenoyl-CoA => (6Z,9Z,12Z,15Z,18Z)-Tetracosapentaenoyl-CoA. (9Z,12Z,15Z,18Z)-Tetracosatetraenoyl-CoA + 2 Ferrocytochrome b5 + Oxygen + 2 H+ <=> (6Z,9Z,12Z,15Z,18Z)-Tetracosapentaenoyl-CoA + 2 Ferricytochrome b5 + 2 H2O (R11111, EC 1.14.19.3). Catalysed by acyl-CoA 6-desaturase (Delta-6 desaturase): 134515566.
  Icosenoyl-CoA => (8Z,11Z)-Icosadienoyl-CoA. Icosenoyl-CoA + 2 Ferrocytochrome b5 + Oxygen + 2 H+ <=> (8Z,11Z)-Icosadienoyl-CoA + 2 Ferricytochrome b5 + 2 H2O (R12168, EC 1.14.19.3). Catalysed by acyl-CoA 6-desaturase (Delta-6 desaturase): 134515566.
  (11Z,14Z,17Z)-Icosatrienoyl-CoA => (8Z,11Z,14Z,17Z)-Icosatetraenoyl-CoA. (11Z,14Z,17Z)-Icosatrienoyl-CoA + 2 Ferrocytochrome b5 + Oxygen + 2 H+ <=> (8Z,11Z,14Z,17Z)-Icosatetraenoyl-CoA + 2 Ferricytochrome b5 + 2 H2O (R12170, EC 1.14.19.3). Catalysed by acyl-CoA 6-desaturase (Delta-6 desaturase): 134515566.
  (11Z,14Z)-Icosadienoyl-CoA => 8,11,14-Eicosatrienoyl-CoA. (11Z,14Z)-Icosadienoyl-CoA + 2 Ferrocytochrome b5 + Oxygen + 2 H+ <=> 8,11,14-Eicosatrienoyl-CoA + 2 Ferricytochrome b5 + 2 H2O (R12171, EC 1.14.19.3). Catalysed by acyl-CoA 6-desaturase (Delta-6 desaturase): 134515566.
  Malonate => Malonyl-CoA. ATP + Malonate + CoA <=> AMP + Diphosphate + Malonyl-CoA (R12300, EC 6.2.1.76, 6.2.1.-). Catalysed by malonyl-CoA/methylmalonyl-CoA synthetase: ACSF3 (134515647).

Other genes on the map
  ELOVL2 (134511636): elongation of very long chain fatty acids protein 2 [K10205; EC 2.3.1.199]
  ELOVL5 (134513496): elongation of very long chain fatty acids protein 5 [K10244; EC 2.3.1.199]
  ELOVL1 (134519846): elongation of very long chain fatty acids protein 1 [K10247; EC 2.3.1.199]
  ELOVL4 (134513430): elongation of very long chain fatty acids protein 4 [K10249; EC 2.3.1.199]
  134525192: elongation of very long chain fatty acids protein 4 [K10249; EC 2.3.1.199]
  ELOVL7 (134508741): elongation of very long chain fatty acids protein 7 [K10250; EC 2.3.1.199]
  HSD17B8 (134507848): 17beta-estradiol 17-dehydrogenase / 3alpha(17beta)-hydroxysteroid dehydrogenase (NAD+) / 3-oxoacyl-[acyl-carrier protein] reductase alpha subunit [K13370; EC 1.1.1.62, 1.1.1.239]

Modules complete in this genome
  beta-Oxidation, acyl-CoA synthesis (M00086)
  Fatty acid biosynthesis, initiation (M00082)
  Fatty acid biosynthesis, elongation (M00083)
  Fatty acid elongation in mitochondria (M00085)
  beta-Oxidation (M00087)
  beta-Oxidation, peroxisome, VLCFA (M00861)
  Fatty acid biosynthesis in mitochondria, animals (M00873)
